iSG676_cb (TrinhLab/ctherm-gem): Valine, leucine, and isoleucine metabolism
Organism: an organism or community that the file does not name
12 reactions and 11 genes.
The model file names no subsystems; reactions are grouped by the subsystem or pathway that their identifiers have in BiGG, VMH, KEGG or MetaCyc, so a group may be only a fragment of its pathway.

- H+ + 2 Pyruvate → 2-Acetolactate + CO2 in the cytosol. Acetolactate synthase (EC 2.2.1.6), encoded by (ilvB [CLO1313_RS00530] and CLO1313_RS00535) or ilvB [CLO1313_RS01575].
- 2-Acetolactate + H+ + Nicotinamide adenine dinucleotide phosphate - reduced → (R)-2,3-Dihydroxy-3-methylbutanoate + Nicotinamide adenine dinucleotide phosphate in the cytosol. Ketol-acid reductoisomerase (2,3-dihydroxy-3-methylbutanoate) (EC 1.1.1.383, 1.1.1.86), encoded by CLO1313_RS00540.
- (R)-2,3-Dihydroxy-3-methylbutanoate → 3-Methyl-2-oxobutanoate + H2O in the cytosol. Dihydroxy-acid dehydratase (2,3-dihydroxy-3-methylbutanoate) (EC 4.2.1.9), encoded by ilvD [CLO1313_RS01570].
- 3-Methyl-2-oxobutanoate + Acetyl-CoA + H2O → 3-Carboxy-3-hydroxy-4-methylpentanoate + Coenzyme A + H+ in the cytosol. 2-isopropylmalate synthase (EC 2.3.3.13), encoded by CLO1313_RS04395 or CLO1313_RS00545 or CLO1313_RS03665.
- 3-Carboxy-3-hydroxy-4-methylpentanoate ⇌ 2-Isopropylmaleate + H2O in the cytosol. 2-isopropylmalate hydratase (EC 4.2.1.33), encoded by leuC [CLO1313_RS14655] or leuD [CLO1313_RS14650].
- 3-Carboxy-2-hydroxy-4-methylpentanoate ⇌ 2-Isopropylmaleate + H2O in the cytosol. 3-isopropylmalate dehydratase (EC 4.2.1.33), encoded by leuC [CLO1313_RS14655] or leuD [CLO1313_RS14650].
- 2-Oxoglutarate + L-Valine ⇌ 3-Methyl-2-oxobutanoate + L-Glutamate in the cytosol. Valine transaminase (EC 2.6.1.42, 2.6.1.6), encoded by CLO1313_RS06910.
- 4-Methyl-2-oxopentanoate + L-Glutamate → 2-Oxoglutarate + L-Leucine in the cytosol. Leucine transaminase (EC 2.6.1.42, 2.6.1.6, 2.6.1.67), encoded by CLO1313_RS06910.
- 2-Oxoglutarate + L-Isoleucine ⇌ (S)-3-Methyl-2-oxopentanoate + L-Glutamate in the cytosol. Isoleucine transaminase (EC 2.6.1.42), encoded by CLO1313_RS06910.
- 3-Carboxy-2-hydroxy-4-methylpentanoate + Nicotinamide adenine dinucleotide ⇌ 3-Carboxy-4-methyl-2-oxopentanoate + H+ + Nicotinamide adenine dinucleotide - reduced in the cytosol. 3-isopropylmalate dehydrogenase (EC 1.1.1.85), encoded by leuB [CLO1313_RS14645].
- 3-Carboxy-4-methyl-2-oxopentanoate + H+ → 4-Methyl-2-oxopentanoate + CO2 in the cytosol. 2-Oxo-4-methyl-3-carboxypentanoate decarboxylation (EC 1.1.1.85), encoded by leuB [CLO1313_RS14645].
- (R)-2,3-Dihydroxy-3-methylpentanoate → (S)-3-Methyl-2-oxopentanoate + H2O in the cytosol. Dihydroxy acid dehydratase  2 3 dihydroxy 3 methylpentanoate (EC 4.2.1.9), encoded by ilvD [CLO1313_RS01570].

Genes: ilvB, CLO1313_RS00535, CLO1313_RS06910, ilvD, CLO1313_RS04395, CLO1313_RS00545, CLO1313_RS03665, CLO1313_RS00540, leuC, leuD, leuB